One subsystem of KB1 (AGStecher/OMM12-Resource), a genome-scale metabolic model of Enterococcus faecalis: 5 reactions and 4 genes.

reaction | equation | compartment | EC | gene rule | PMID
L-arogenate hydro-lyase (decarboxylating; L-phenylalanine-forming) | H+ + Pretyrosine -> H2O + CO2 + L-Phenylalanine | cytosol | 4.2.1.51 | QQR12190_1 | -
L-Phenylalanine:2-oxoglutarate aminotransferase | 2-Oxoglutarate + L-Phenylalanine <-> L-Glutamate + Phenylpyruvate | cytosol | 2.6.1.1, 2.6.1.57, 2.6.1.27 | QQR11606_1 or QQR12316_1 or QQR12649_1 | -
L-Tyrosine:2-oxoglutarate aminotransferase | 2-Oxoglutarate + L-Tyrosine <-> L-Glutamate + p-hydroxyphenylpyruvate | cytosol | 2.6.1.1 | QQR11606_1 or QQR12316_1 or QQR12649_1 | -
L-arogenate:2-oxoglutarate aminotransferase | Oxaloacetate + Pretyrosine <-> L-Aspartate + Prephenate | cytosol | 2.6.1.78 | QQR12316_1 or QQR12649_1 | -
prephenate hydro-lyase (decarboxylating; phenylpyruvate-forming) | H+ + Prephenate -> H2O + CO2 + Phenylpyruvate | cytosol | 4.2.1.51 | QQR12190_1 | -

Subsystem: L-phenylalanine biosynthesis III (cytosolic, plants)